A KEGG organism pathway
Organism: Aeromonas hydrophila AH10 (Prokaryotes > Bacteria > other Gammaproteobacteria > Aeromonas)
Projected from a reference pathway through KEGG orthologs, so not all of it need apply to this organism.

[Reaction sequence 1 (genes listed for only part of it)]
Step 1: UDP-N-acetyl-alpha-D-glucosamine => UDP-3-O-(3-hydroxytetradecanoyl)-N-acetylglucosamine. (3R)-3-Hydroxytetradecanoyl-[acyl-carrier protein] + UDP-N-acetyl-alpha-D-glucosamine <=> Acyl-carrier protein + UDP-3-O-(3-hydroxytetradecanoyl)-N-acetylglucosamine (R04567, EC 2.3.1.129). Catalysed by UDP-N-acetylglucosamine acyltransferase: VU14_16750.
Step 2: UDP-3-O-(3-hydroxytetradecanoyl)-N-acetylglucosamine => UDP-3-O-(3-hydroxytetradecanoyl)-D-glucosamine. UDP-3-O-(3-hydroxytetradecanoyl)-N-acetylglucosamine + H2O <=> UDP-3-O-(3-hydroxytetradecanoyl)-D-glucosamine + Acetate (R04587, EC 3.5.1.108). Catalysed by UDP-3-O-[3-hydroxymyristoyl] N-acetylglucosamine deacetylase: lpxC (VU14_02305).
Step 3: UDP-3-O-(3-hydroxytetradecanoyl)-D-glucosamine => UDP-2,3-bis(3-hydroxytetradecanoyl)glucosamine. UDP-3-O-(3-hydroxytetradecanoyl)-D-glucosamine + (3R)-3-Hydroxytetradecanoyl-[acyl-carrier protein] <=> UDP-2,3-bis(3-hydroxytetradecanoyl)glucosamine + Acyl-carrier protein (R04550, EC 2.3.1.191). Catalysed by UDP-3-O-[3-hydroxymyristoyl] glucosamine N-acyltransferase: lpxD (VU14_16760).
Step 4: UDP-2,3-bis(3-hydroxytetradecanoyl)glucosamine => Lipid X. UDP-2,3-bis(3-hydroxytetradecanoyl)glucosamine + H2O <=> UMP + Lipid X (R04549, EC 3.6.1.54). Catalysed by UDP-2,3-diacylglucosamine hydrolase: VU14_07935.
Step 5: UDP-2,3-bis(3-hydroxytetradecanoyl)glucosamine + Lipid X => Lipid A disaccharide. UDP-2,3-bis(3-hydroxytetradecanoyl)glucosamine + Lipid X <=> UDP + Lipid A disaccharide (R04606, EC 2.4.1.182). Catalysed by lipid-A-disaccharide synthase: lpxB (VU14_16745).
Step 6: Lipid A disaccharide => 2,3,2'3'-Tetrakis(3-hydroxytetradecanoyl)-D-glucosaminyl-1,6-beta-D-glucosamine 1,4'-bisphosphate. ATP + Lipid A disaccharide <=> ADP + 2,3,2'3'-Tetrakis(3-hydroxytetradecanoyl)-D-glucosaminyl-1,6-beta-D-glucosamine 1,4'-bisphosphate (R04657, EC 2.7.1.130). Catalysed by tetraacyldisaccharide 4'-kinase: lpxK (VU14_07845).
Step 7: 2,3,2'3'-Tetrakis(3-hydroxytetradecanoyl)-D-glucosaminyl-1,6-beta-D-glucosamine 1,4'-bisphosphate => 3-Deoxy-D-manno-octulosonyl-lipid IV(A). 2,3,2'3'-Tetrakis(3-hydroxytetradecanoyl)-D-glucosaminyl-1,6-beta-D-glucosamine 1,4'-bisphosphate + CMP-3-deoxy-D-manno-octulosonate <=> 3-Deoxy-D-manno-octulosonyl-lipid IV(A) + CMP (R04658, EC 2.4.99.12). Catalysed by 3-deoxy-D-manno-octulosonic-acid transferase: VU14_21620.
Step 8: 3-Deoxy-D-manno-octulosonyl-lipid IV(A) => KDO2-lipid IVA. 3-Deoxy-D-manno-octulosonyl-lipid IV(A) + CMP-3-deoxy-D-manno-octulosonate <=> KDO2-lipid IVA + CMP (R05074, EC 2.4.99.13). Catalysed by 3-deoxy-D-manno-octulosonic-acid transferase: VU14_21620.
Step 9: KDO2-lipid IVA => Lauroyl-KDO2-lipid IV(A). Reaction R05146. No gene is listed for this step.
Step 10: Lauroyl-KDO2-lipid IV(A) => KDO2-lipid A. Reaction R05075. No gene is listed for this step.

[Further reactions]
* 1-Dephospho-KDO2-lipid A => 1-PEtN-KDO2-lipid A. Phosphatidylethanolamine + 1-Dephospho-KDO2-lipid A <=> Diacylglycerol + 1-PEtN-KDO2-lipid A (R12202, EC 2.7.8.43). Catalysed by lipid A ethanolaminephosphotransferase: VU14_08400, VU14_14945.
* Undecaprenyl phosphate alpha-L-Ara4N + 2,3,2'3'-Tetrakis(3-hydroxytetradecanoyl)-D-glucosaminyl-1,6-beta-D-glucosamine 1,4'-bisphosphate => Lipid IIA. Undecaprenyl phosphate alpha-L-Ara4N + 2,3,2'3'-Tetrakis(3-hydroxytetradecanoyl)-D-glucosaminyl-1,6-beta-D-glucosamine 1,4'-bisphosphate <=> Lipid IIA + di-trans,poly-cis-Undecaprenyl phosphate (R09773, EC 2.4.2.43). Catalysed by 4-amino-4-deoxy-L-arabinose transferase: arnT (VU14_17570).
* Undecaprenyl phosphate alpha-L-Ara4N + Lipid IVB => Lipid IIB. Undecaprenyl phosphate alpha-L-Ara4N + Lipid IVB <=> Lipid IIB + di-trans,poly-cis-Undecaprenyl phosphate (R12207, EC 2.4.2.43). Catalysed by 4-amino-4-deoxy-L-arabinose transferase: arnT.
* 3-Deoxy-D-manno-octulosonyl-lipid IV(A) => 4-O-Phospho-alpha-Kdo-(2->6)-lipid IVA. 3-Deoxy-D-manno-octulosonyl-lipid IV(A) + ATP <=> 4-O-Phospho-alpha-Kdo-(2->6)-lipid IVA + ADP (R09767, EC 2.7.1.166). Catalysed by 3-deoxy-D-manno-octulosonic acid kinase: VU14_00415.
* Undecaprenyl phosphate alpha-L-Ara4N + KDO2-lipid A => alpha-Kdo-(2->4)-alpha-Kdo-(2->6)-[4-P-L-Ara4N]-lipid A. KDO2-lipid A + Undecaprenyl phosphate alpha-L-Ara4N <=> alpha-Kdo-(2->4)-alpha-Kdo-(2->6)-[4-P-L-Ara4N]-lipid A + di-trans,poly-cis-Undecaprenyl phosphate (R09781, EC 2.4.2.43). Catalysed by 4-amino-4-deoxy-L-arabinose transferase: arnT.
* KDO2-lipid A => KDO2-lipid A 1-diphosphate. di-trans,poly-cis-Undecaprenyl diphosphate + KDO2-lipid A <=> di-trans,poly-cis-Undecaprenyl phosphate + KDO2-lipid A 1-diphosphate (R11186, EC 2.7.4.29). Catalysed by Kdo2-lipid A phosphotransferase: VU14_04075.
* KDO2-lipid A => KDO2-lipid A 1-(2-aminoethyl diphosphate). Phosphatidylethanolamine + KDO2-lipid A <=> Diacylglycerol + KDO2-lipid A 1-(2-aminoethyl diphosphate) (R11555, EC 2.7.8.43). Catalysed by lipid A ethanolaminephosphotransferase: VU14_08400, VU14_14945.
* KDO2-lipid A 1-(2-aminoethyl diphosphate) => KDO2-lipid A 1,4'-bis(2-aminoethyl diphosphate). Phosphatidylethanolamine + KDO2-lipid A 1-(2-aminoethyl diphosphate) <=> Diacylglycerol + KDO2-lipid A 1,4'-bis(2-aminoethyl diphosphate) (R11557, EC 2.7.8.43). Catalysed by lipid A ethanolaminephosphotransferase: VU14_08400, VU14_14945.
* 3-Deoxy-D-manno-octulosonyl-lipid IV(A) + CMP-3-deoxy-D-manno-octulosonate <=> Di[3-deoxy-D-manno-octulosonyl]-lipid IV(A) + CMP (R06285, EC 2.4.99.13). Catalysed by 3-deoxy-D-manno-octulosonic-acid transferase: VU14_21620.

[Other genes on the map]
* VU14_02860: lipid
* VU14_09910: lipid
* VU14_09915: lipid
* VU14_21625: ADP-heptose--LPS heptosyltransferase [K02843; EC 2.4.99.24]

This pathway is Lipopolysaccharide biosynthesis - Aeromonas hydrophila AH10.
KEGG pathway ahi00540
Class: Metabolism > Glycan biosynthesis and metabolism

[Modules complete in this genome]
* KDO2-lipid A biosynthesis, Raetz pathway, LpxL-LpxM type (M00060)
